Path2Models BMID000000142796: C5-Branched dibasic acid metabolism
Organism: Campylobacter jejuni subsp. jejuni NCTC 11168-BN148
5 reactions and 7 genes.
The model assigns no subsystems; reactions are grouped by the KEGG pathway of their KEGG reaction, so a group may be only a fragment of its pathway. Arrows are two-way because the pipeline did not curate directions.

reaction | equation | compartment | EC | gene rule | PMID
MNXR15483_i: R03898 | H2O + citraconate(2-) <-> D-erythro-3-methylmalate(2-) | intracellular | 4.2.1.35 | BN148_1716c or BN148_1717c | -
MNXR14719_i: (2R,3S)-3-methylmalate:NAD+ oxidoreductase | NADH(2-) + CO(2) + 2-oxobutanoate <-> D-erythro-3-methylmalate(2-) + NAD(+) | intracellular | 1.1.1.85, 1.1.1.n5 | BN148_1718c | -
MNXR7636_i: (R)-2-Methylmalate hydro-lyase | H2O + citraconate(2-) <-> D-citramalate(2-) | intracellular | 4.2.1.35 | BN148_1716c or BN148_1717c | -
MNXR392_i: pyruvate:pyruvate acetaldehydetransferase (decarboxylating) | H(+) + 2 pyruvate <-> CO(2) + 2-acetyllactate | intracellular | 2.2.1.6, 4.1.3.18 | BN148_0574 or BN148_0575 | -
MNXR3139_i: Itaconate:CoA ligase (ADP-forming) | CoA + itaconate(2-) + ATP <-> itaconyl-CoA(5-) + ADP + phosphate | intracellular | 6.2.1.5 | BN148_0533 or BN148_0534 | -